EMBL GEMs Rhodopseudomonas palustris HaA2: Transport, Inner Membrane
Organism: Rhodopseudomonas palustris HaA2
120 reactions and 89 genes.
The model file names no subsystems; reactions are grouped by the subsystem or pathway that their identifiers have in BiGG, VMH, KEGG or MetaCyc, so a group may be only a fragment of its pathway.

reaction | equation | compartment | EC | gene rule | PMID
2AGPE120tipp: 2-Acyl-sn-glycero-3-phosphoethanolamine (n-C12:0) transporter via facilitated diffusion (periplasm) | 2-Acyl-sn-glycero-3-phosphoethanolamine (n-C12:0) [periplasm] → 2-Acyl-sn-glycero-3-phosphoethanolamine (n-C12:0) [cytosol] | several | - | - | -
2AGPE141tipp: 2-Acyl-sn-glycero-3-phosphoethanolamine (n-C14:1) transporter via facilitated diffusion (periplasm) | 2-Acyl-sn-glycero-3-phosphoethanolamine (n-C14:1) [periplasm] → 2-Acyl-sn-glycero-3-phosphoethanolamine (n-C14:1) [cytosol] | several | - | - | -
2AGPE161tipp: 2-Acyl-sn-glycero-3-phosphoethanolamine (n-C16:1) transporter via facilitated diffusion (periplasm) | 2-Acyl-sn-glycero-3-phosphoethanolamine (n-C16:1) [periplasm] → 2-Acyl-sn-glycero-3-phosphoethanolamine (n-C16:1) [cytosol] | several | - | - | -
2DHGLCNkt_tpp: 2DHGLCNkt tpp | H+ [periplasm] + 2-Dehydro-D-gluconate [periplasm] → H+ [cytosol] + 2-Dehydro-D-gluconate [cytosol] | several | - | - | -
3_4DHBZ1t_pp: 3,4DHBZ1t LPAREN pp RPAREN | H+ [periplasm] + 3,4-Dihydroxybenzoate [periplasm] ⇌ H+ [cytosol] + 3,4-Dihydroxybenzoate [cytosol] | several | - | - | -
3OXOADPt_pp: 3OXOADPt LPAREN pp RPAREN | H+ [periplasm] + 3-Oxoadipate [periplasm] ⇌ H+ [cytosol] + 3-Oxoadipate [cytosol] | several | - | - | -
4HOXPACt2pp: 4 hydroxyphenylacetate transport in via proton symport periplasm | H+ [periplasm] + 4-Hydroxyphenylacetate [periplasm] → H+ [cytosol] + 4-Hydroxyphenylacetate [cytosol] | several | - | WP_011440388.1 or WP_011442965.1 | -
ACt2rpp: Acetate reversible transport via proton symport (periplasm) | Acetate [periplasm] + H+ [periplasm] ⇌ Acetate [cytosol] + H+ [cytosol] | several | - | WP_011441896.1 | -
ALAALAabcpp: D-alanyl-D-alanine (DalaDala) transport via ABC system (periplasm) | ATP [cytosol] + H2O [cytosol] + D-Alanyl-D-alanine [periplasm] → ADP [cytosol] + D-Alanyl-D-alanine [cytosol] + H+ [cytosol] + Phosphate [cytosol] | several | - | (WP_011439030.1 and WP_011439033.1 and WP_011439131.1 and WP_011439940.1 and WP_011441962.1) or (WP_011439030.1 and WP_011439033.1 and WP_011439131.1 and WP_011440547.1 and WP_011441962.1) or (WP_011439030.1 and WP_011439131.1 and WP_011439940.1 and WP_011440123.1 and WP_011441962.1) or (WP_011439030.1 and WP_011439131.1 and WP_011440123.1 and WP_011440547.1 and WP_011441962.1) or (WP_011439033.1 and WP_011439131.1 and WP_011439940.1 and WP_011441962.1 and WP_041798282.1) or (WP_011439940.1 and WP_011441962.1 and WP_011441963.1 and WP_011442012.1 and WP_041798282.1) | -
ARGabcpp: L-arginine transport via ABC system (periplasm) | ATP [cytosol] + H2O [cytosol] + L-Arginine [periplasm] → ADP [cytosol] + L-Arginine [cytosol] + H+ [cytosol] + Phosphate [cytosol] | several | 3.6.3.21 | WP_011441795.1 and WP_011441796.1 and WP_011441797.1 and WP_011441798.1 | -
ASO3t4pp: Arsenite transporter via sodium antiport (periplasm) | Arsenite [cytosol] + Sodium [periplasm] → Sodium [cytosol] + Arsenite [periplasm] | several | - | WP_011440868.1 | -
ASPabcpp: L-aspartate transport via ABC system (periplasm) | ATP [cytosol] + H2O [cytosol] + L-Aspartate [periplasm] → ADP [cytosol] + L-Aspartate [cytosol] + H+ [cytosol] + Phosphate [cytosol] | several | 3.6.3.21 | WP_011441795.1 and WP_011441796.1 and WP_011441797.1 and WP_011441798.1 | -
ASPt2_2pp: Aspartate transport via proton symport (2 H) (periplasm) | L-Aspartate [periplasm] + 2 H+ [periplasm] → L-Aspartate [cytosol] + 2 H+ [cytosol] | several | - | WP_011441896.1 | -
BCT1_syn: Bicarbonate transport via ABC system (periplasm) | ATP [cytosol] + H2O [cytosol] + Bicarbonate [periplasm] → ADP [cytosol] + H+ [cytosol] + Bicarbonate [cytosol] + Phosphate [cytosol] | several | - | WP_011440654.1 and WP_011440655.1 and WP_011440949.1 | -
BUTSO3abcpp: Butanesulfonate transport via ABC system (periplasm) | ATP [cytosol] + H2O [cytosol] + Butanesulfonate [periplasm] → ADP [cytosol] + Butanesulfonate [cytosol] + H+ [cytosol] + Phosphate [cytosol] | several | - | (WP_011439209.1 and WP_011441723.1 and WP_011441724.1) or (WP_011440380.1 and WP_011440385.1 and WP_041798056.1) or (WP_011440385.1 and WP_011440386.1 and WP_011442936.1) or (WP_011440385.1 and WP_011440386.1 and WP_041798056.1) | -
BZALCt2pp: Benzyl alcohol transport in via proton symport (periplasm) | H+ [periplasm] + Benzyl alcohol [periplasm] → H+ [cytosol] + Benzyl alcohol [cytosol] | several | - | - | -
BZt1pp: Benzoate transport in via proton symport (periplasm) | H+ [periplasm] + Benzoate [periplasm] → H+ [cytosol] + Benzoate [cytosol] | several | - | WP_011439815.1 or WP_011441896.1 | -
CA2abcpp: Calcium transport via ABC system (periplasm) | ATP [cytosol] + H2O [cytosol] + Calcium [periplasm] → ADP [cytosol] + Calcium [cytosol] + H+ [cytosol] + Phosphate [cytosol] | several | 3.6.3.8 | WP_011440167.1 | -
CELBpts: Cellobiose transport via PEPPyr PTS | Phosphoenolpyruvate [cytosol] + Cellobiose [extracellular space] → Pyruvate [cytosol] + 6pgg c [cytosol] | several | - | - | -
CGLYabcpp: L-Cysteinylglycine (Cys-Gly) transport via ABC system (periplasm) | ATP [cytosol] + H2O [cytosol] + Cys-Gly [periplasm] → ADP [cytosol] + Cys-Gly [cytosol] + H+ [cytosol] + Phosphate [cytosol] | several | - | (WP_011439030.1 and WP_011439033.1 and WP_011439131.1 and WP_011439940.1 and WP_011441962.1) or (WP_011439030.1 and WP_011439033.1 and WP_011439131.1 and WP_011440547.1 and WP_011441962.1) or (WP_011439030.1 and WP_011439131.1 and WP_011439940.1 and WP_011440123.1 and WP_011441962.1) or (WP_011439030.1 and WP_011439131.1 and WP_011440123.1 and WP_011440547.1 and WP_011441962.1) or (WP_011439033.1 and WP_011439131.1 and WP_011439940.1 and WP_011441962.1 and WP_041798282.1) or (WP_011439940.1 and WP_011441962.1 and WP_011441963.1 and WP_011442012.1 and WP_041798282.1) | -
CO2tpp: CO2 transporter via diffusion (periplasm) | CO2 [periplasm] ⇌ CO2 [cytosol] | several | - | none (spontaneous) | -
CONFRLtpp: Conyferyl alcohol transport via diffusion   periplasm | Coniferol [periplasm] ⇌ Coniferol [cytosol] | several | - | - | -
CRNt2rpp: L-carnitine outward transport (H+ antiport) | L-Carnitine [periplasm] + H+ [periplasm] ⇌ L-Carnitine [cytosol] + H+ [cytosol] | several | - | WP_011443432.1 | -
CRO4abcpp: Chromate transport via ABC system (periplasm) | ATP [cytosol] + H2O [cytosol] + Chromate [periplasm] → ADP [cytosol] + H+ [cytosol] + Phosphate [cytosol] + Chromate [cytosol] | several | - | WP_011439944.1 and WP_011439946.1 and WP_011439947.1 and WP_041797974.1 | -
DALAt2pp: D-alanine transport in via proton symport (periplasm) | D-Alanine [periplasm] + H+ [periplasm] → D-Alanine [cytosol] + H+ [cytosol] | several | - | - | -
ETHSO3abcpp: Ethanesulfonate transport via ABC system (periplasm) | ATP [cytosol] + H2O [cytosol] + Ethanesulfonate [periplasm] → ADP [cytosol] + Ethanesulfonate [cytosol] + H+ [cytosol] + Phosphate [cytosol] | several | - | (WP_011439209.1 and WP_011441723.1 and WP_011441724.1) or (WP_011440380.1 and WP_011440381.1 and WP_011442082.1) or (WP_011440385.1 and WP_011440386.1 and WP_011442936.1) | -
ETOHtrpp: Ethanol reversible transport via diffusion (periplasm) | Ethanol [periplasm] ⇌ Ethanol [cytosol] | several | - | none (spontaneous) | -
FACOAL40It2pp: Fatty-acid--CoA ligase (isobutanoate transport via vectoral Co-A coupling) | ATP [cytosol] + CoA [cytosol] + H+ [periplasm] + Isobutyrate [periplasm] → AMP [cytosol] + H+ [cytosol] + Diphosphate [cytosol] + Isobutyryl-CoA [cytosol] | several | - | - | -
FE2Gabcpp: Iron (II) transport via ABC system (GTP) (periplasm) | GTP [cytosol] + H2O [cytosol] + Fe2+ [periplasm] → Fe2+ [cytosol] + GDP [cytosol] + H+ [cytosol] + Phosphate [cytosol] | several | - | WP_011441501.1 | -
FE3Gabcpp: Iron (III) transport via ABC system (GTP) (periplasm) | GTP [cytosol] + H2O [cytosol] + Fe3+ [periplasm] → Fe3+ [cytosol] + GDP [cytosol] + H+ [cytosol] + Phosphate [cytosol] | several | - | WP_011441501.1 | -
FUMt2_2pp: Fumarate transport via proton symport (2 H) (periplasm) | Fumarate [periplasm] + 2 H+ [periplasm] → Fumarate [cytosol] + 2 H+ [cytosol] | several | - | WP_011441896.1 | -
G3PCabcpp: Sn-glycerol-3-phosphocholine transport via ABC system (periplasm) | ATP [cytosol] + H2O [cytosol] + Sn-Glycero-3-phosphocholine [periplasm] → ADP [cytosol] + Sn-Glycero-3-phosphocholine [cytosol] + H+ [cytosol] + Phosphate [cytosol] | several | - | (WP_011439549.1 and WP_011439550.1 and WP_011439551.1 and WP_011443529.1) or (WP_011439549.1 and WP_011439550.1 and WP_011440990.1 and WP_011443529.1) | -
G3PEabcpp: Sn-glycerol-3-phosphoethanolamine transport via ABC system (periplasm) | ATP [cytosol] + H2O [cytosol] + Sn-Glycero-3-phosphoethanolamine [periplasm] → ADP [cytosol] + Sn-Glycero-3-phosphoethanolamine [cytosol] + H+ [cytosol] + Phosphate [cytosol] | several | - | (WP_011439549.1 and WP_011439550.1 and WP_011439551.1 and WP_011443529.1) or (WP_011439549.1 and WP_011439550.1 and WP_011440990.1 and WP_011443529.1) | -
G3PGabcpp: Sn-glycerol-3-phosphoglycerol transport via ABC system (periplasm) | ATP [cytosol] + H2O [cytosol] + Glycerophosphoglycerol [periplasm] → ADP [cytosol] + Glycerophosphoglycerol [cytosol] + H+ [cytosol] + Phosphate [cytosol] | several | - | (WP_011439549.1 and WP_011439550.1 and WP_011439551.1 and WP_011443529.1) or (WP_011439549.1 and WP_011439550.1 and WP_011440990.1 and WP_011443529.1) | -
G3PIabcpp: Sn-glycerol-3-phosphoethanolamine transport via ABC system (periplasm) | ATP [cytosol] + H2O [cytosol] + Sn-Glycero-3-phospho-1-inositol [periplasm] → ADP [cytosol] + Sn-Glycero-3-phospho-1-inositol [cytosol] + H+ [cytosol] + Phosphate [cytosol] | several | - | (WP_011439549.1 and WP_011439550.1 and WP_011439551.1 and WP_011443529.1) or (WP_011439549.1 and WP_011439550.1 and WP_011440990.1 and WP_011443529.1) | -
G3PSabcpp: Sn-glycerol-3-phosphoserine transport via ABC system (periplasm) | ATP [cytosol] + H2O [cytosol] + Glycerophosphoserine [periplasm] → ADP [cytosol] + Glycerophosphoserine [cytosol] + H+ [cytosol] + Phosphate [cytosol] | several | - | (WP_011439549.1 and WP_011439550.1 and WP_011439551.1 and WP_011443529.1) or (WP_011439549.1 and WP_011439550.1 and WP_011440990.1 and WP_011443529.1) | -
GALCTNt2pp: D-galactonate transport via proton symport (periplasm) | D-Galactonate [periplasm] + H+ [periplasm] → D-Galactonate [cytosol] + H+ [cytosol] | several | - | WP_011443550.1 | -
GALCTt2rpp: D-galactarte transport via proton symport, reversible (periplasm) | D-Galactarate [periplasm] + H+ [periplasm] ⇌ D-Galactarate [cytosol] + H+ [cytosol] | several | - | WP_011443550.1 | -
GLCRt2rpp: D-glucarate transport via proton symport, reversible (periplasm) | D-Glucarate [periplasm] + H+ [periplasm] ⇌ D-Glucarate [cytosol] + H+ [cytosol] | several | - | WP_011443550.1 | -
GLUabcpp: L-glutamate transport via ABC system (periplasm) | ATP [cytosol] + H2O [cytosol] + L-Glutamate [periplasm] → ADP [cytosol] + L-Glutamate [cytosol] + H+ [cytosol] + Phosphate [cytosol] | several | 3.6.3.21 | WP_011441795.1 and WP_011441796.1 and WP_011441797.1 and WP_011441798.1 | -
GLYC2Pabcpp: Sn-Glycerol 2-phosphate transport via ABC system (periplasm) | ATP [cytosol] + H2O [cytosol] + Glycerol 2-phosphate [periplasm] → ADP [cytosol] + Glycerol 2-phosphate [cytosol] + H+ [cytosol] + Phosphate [cytosol] | several | - | (WP_011439549.1 and WP_011439550.1 and WP_011439551.1 and WP_011443529.1) or (WP_011439549.1 and WP_011439550.1 and WP_011440990.1 and WP_011443529.1) | -
GLYC3Pabcpp: Sn-Glycerol 3-phosphate transport via ABC system (periplasm) | ATP [cytosol] + H2O [cytosol] + Glycerol 3-phosphate [periplasm] → ADP [cytosol] + Glycerol 3-phosphate [cytosol] + H+ [cytosol] + Phosphate [cytosol] | several | 3.6.3.20 | (WP_011439549.1 and WP_011439550.1 and WP_011439551.1 and WP_011443529.1) or (WP_011439549.1 and WP_011439550.1 and WP_011440990.1 and WP_011443529.1) | -
GLYCtpp: Glycerol transport via channel (periplasm) | Glycerol [cytosol] ⇌ Glycerol [periplasm] | several | - | none (spontaneous) | -
GTHRDabcpp: Reduced glutathione via ABC system (periplasm) | ATP [cytosol] + H2O [cytosol] + Reduced glutathione [periplasm] → ADP [cytosol] + Reduced glutathione [cytosol] + H+ [cytosol] + Phosphate [cytosol] | several | - | WP_011439131.1 and WP_011439133.1 and WP_011440123.1 and WP_011442010.1 | -
GUAtpp: Guanine transport via diffusion (periplasm) | Guanine [periplasm] ⇌ Guanine [cytosol] | several | - | - | -
H2CO3_NAt_syn: Bicarbonate transport (Na/HCO3 cotransport periplasme) | Sodium [periplasm] + Bicarbonate [periplasm] → Bicarbonate [cytosol] + Sodium [cytosol] | several | - | WP_011442707.1 | -
H2Otpp: H2O transport via diffusion (periplasm) | H2O [periplasm] ⇌ H2O [cytosol] | several | - | none (spontaneous) | -
HEXt2rpp: Hexanoate transport via proton symport, reversible (periplasm) | H+ [periplasm] + Hexanoate (n-C6:0) [periplasm] ⇌ H+ [cytosol] + Hexanoate (n-C6:0) [cytosol] | several | - | - | -
HISabcpp: L-histidine transport via ABC system (periplasm) | ATP [cytosol] + H2O [cytosol] + L-Histidine [periplasm] → ADP [cytosol] + H+ [cytosol] + L-Histidine [cytosol] + Phosphate [cytosol] | several | 3.6.3.21 | WP_011441795.1 and WP_011441796.1 and WP_011441797.1 and WP_011441798.1 | -
HKtpp: H+/K+ gastric/non-gastric P-ATPase and ABC ATPase (periplasm) | ATP [cytosol] + H2O [cytosol] + Potassium [periplasm] → ADP [cytosol] + Potassium [cytosol] + Phosphate [cytosol] + H+ [periplasm] | several | 3.6.3.12 | WP_011443510.1 and WP_011443511.1 and WP_011443512.1 | -
ILEabcpp: L-isoleucine transport via ABC system (periplasm) | ATP [cytosol] + H2O [cytosol] + L-Isoleucine [periplasm] → ADP [cytosol] + H+ [cytosol] + L-Isoleucine [cytosol] + Phosphate [cytosol] | several | - | (WP_011441795.1 and WP_011441796.1 and WP_011441797.1 and WP_011441798.1) or (WP_011439028.1 and WP_011440976.1 and WP_011442561.1 and WP_011442562.1 and WP_011442563.1) or (WP_011439028.1 and WP_011442560.1 and WP_011442561.1 and WP_011442562.1 and WP_011442563.1) or (WP_011439592.1 and WP_011439595.1 and WP_011440455.1 and WP_011440640.1 and WP_011440976.1) or (WP_011442560.1 and WP_011442561.1 and WP_011442562.1 and WP_011442563.1 and WP_011442564.1) or (WP_011442560.1 and WP_011442561.1 and WP_011442562.1 and WP_011442563.1 and WP_011443079.1) or (WP_011442560.1 and WP_011442561.1 and WP_011442562.1 and WP_011442563.1 and WP_011443304.1) | -
ISETACabcpp: Isethionate transport via ABC system (periplasm) | ATP [cytosol] + H2O [cytosol] + Isethionic acid [periplasm] → ADP [cytosol] + H+ [cytosol] + Isethionic acid [cytosol] + Phosphate [cytosol] | several | - | (WP_011439209.1 and WP_011441723.1 and WP_011441724.1) or (WP_011440380.1 and WP_011440381.1 and WP_011442082.1) or (WP_011440380.1 and WP_011440385.1 and WP_041798056.1) or (WP_011440385.1 and WP_011440386.1 and WP_011442936.1) or (WP_011440385.1 and WP_011440386.1 and WP_041798056.1) | -
K2L4Aabcpp: KDO(2)-lipid IV A transport via ABC system (periplasm) | ATP [cytosol] + H2O [cytosol] + KDO(2)-lipid IV(A) [cytosol] → ADP [cytosol] + H+ [cytosol] + Phosphate [cytosol] + KDO(2)-lipid IV(A) [periplasm] | several | - | WP_011440494.1 or WP_011443275.1 | -
LCYSTabcpp: L-cysteate transport via ABC system (periplasm) | ATP [cytosol] + H2O [cytosol] + L-Cysteate [periplasm] → ADP [cytosol] + H+ [cytosol] + Phosphate [cytosol] + L-Cysteate [cytosol] | several | - | WP_011439209.1 and WP_011441723.1 and WP_011441724.1 | -
LEUabcpp: L-leucine transport via ABC system (periplasm) | ATP [cytosol] + H2O [cytosol] + L-Leucine [periplasm] → ADP [cytosol] + H+ [cytosol] + L-Leucine [cytosol] + Phosphate [cytosol] | several | - | (WP_011441795.1 and WP_011441796.1 and WP_011441797.1 and WP_011441798.1) or (WP_011442560.1 and WP_011442561.1 and WP_011442562.1 and WP_011442563.1) or (WP_011439028.1 and WP_011440976.1 and WP_011442561.1 and WP_011442562.1 and WP_011442563.1) or (WP_011439028.1 and WP_011442560.1 and WP_011442561.1 and WP_011442562.1 and WP_011442563.1) or (WP_011439592.1 and WP_011439595.1 and WP_011440455.1 and WP_011440640.1 and WP_011440976.1) or (WP_011440471.1 and WP_011442445.1 and WP_011442561.1 and WP_011442562.1 and WP_011442563.1) or (WP_011440976.1 and WP_011442445.1 and WP_011442561.1 and WP_011442562.1 and WP_011442563.1) or (WP_011442445.1 and WP_011442560.1 and WP_011442561.1 and WP_011442562.1 and WP_011442563.1) or (WP_011442560.1 and WP_011442561.1 and WP_011442562.1 and WP_011442563.1 and WP_011442564.1) or (WP_011442560.1 and WP_011442561.1 and WP_011442562.1 and WP_011442563.1 and WP_011443079.1) or (WP_011442560.1 and WP_011442561.1 and WP_011442562.1 and WP_011442563.1 and WP_011443304.1) | -
LYSt3pp: L-lysine transport out via proton antiport (cytoplasm to periplasm) | L-Lysine [cytosol] + H+ [periplasm] → H+ [cytosol] + L-Lysine [periplasm] | several | - | WP_011443386.1 | -
MALDt2_2pp: D-Malate transport via proton symport (2 H) (periplasm) | 2 H+ [periplasm] + D-Malate [periplasm] → 2 H+ [cytosol] + D-Malate [cytosol] | several | - | WP_011441896.1 | -
MALt2_2pp: Malate transport via proton symport (2 H) (periplasm) | 2 H+ [periplasm] + L-Malate [periplasm] → 2 H+ [cytosol] + L-Malate [cytosol] | several | - | WP_011441896.1 | -
MEOHtrpp: Methanol reversible transport via diffusion (periplasm) | Methanol [periplasm] ⇌ Methanol [cytosol] | several | - | none (spontaneous) | -
METabcpp: L-methionine transport via ABC system (periplasm) | ATP [cytosol] + H2O [cytosol] + L-Methionine [periplasm] → ADP [cytosol] + H+ [cytosol] + L-Methionine [cytosol] + Phosphate [cytosol] | several | - | WP_011441795.1 and WP_011441796.1 and WP_011441797.1 and WP_011441798.1 | -
MSO3abcpp: Methanesulfonate transport via ABC system (periplasm) | ATP [cytosol] + H2O [cytosol] + Methanesulfonate [periplasm] → ADP [cytosol] + H+ [cytosol] + Methanesulfonate [cytosol] + Phosphate [cytosol] | several | - | (WP_011439209.1 and WP_011441723.1 and WP_011441724.1) or (WP_011440380.1 and WP_011440381.1 and WP_011442082.1) or (WP_011440385.1 and WP_011440386.1 and WP_011442936.1) | -
NO3abcpp: Nitrate transport via ABC system (periplasm) | ATP [cytosol] + H2O [cytosol] + Nitrate [periplasm] → ADP [cytosol] + H+ [cytosol] + Nitrate [cytosol] + Phosphate [cytosol] | several | 3.6.3.26 | WP_011440654.1 and WP_011440656.1 | -
OAAt2_2pp: Oxaloacetate transport via proton symport 2 H  periplasm | 2 H+ [periplasm] + Oxaloacetate [periplasm] → 2 H+ [cytosol] + Oxaloacetate [cytosol] | several | - | WP_011441896.1 | -
OROTt2_2pp: Orotate transport via proton symport (2 H) (periplasm) | 2 H+ [periplasm] + Orotate [periplasm] → 2 H+ [cytosol] + Orotate [cytosol] | several | - | WP_011441896.1 | -
PA120abcpp: Phosphatidate transport via ABC system (n-C12:0, periplasm) | ATP [cytosol] + H2O [cytosol] + 1,2-didodecanoyl-sn-glycerol 3-phosphate [cytosol] → ADP [cytosol] + H+ [cytosol] + Phosphate [cytosol] + 1,2-didodecanoyl-sn-glycerol 3-phosphate [periplasm] | several | - | WP_011440494.1 or WP_011443275.1 | -
PA140abcpp: Phosphatidate transport via ABC system (n-C14:0, periplasm) | ATP [cytosol] + H2O [cytosol] + 1,2-ditetradecanoyl-sn-glycerol 3-phosphate [cytosol] → ADP [cytosol] + H+ [cytosol] + Phosphate [cytosol] + 1,2-ditetradecanoyl-sn-glycerol 3-phosphate [periplasm] | several | - | WP_011440494.1 or WP_011443275.1 | -
PA141abcpp: Phosphatidate transport via ABC system (n-C14:1, periplasm) | ATP [cytosol] + H2O [cytosol] + 1,2-ditetradec-7-enoyl-sn-glycerol 3-phosphate [cytosol] → ADP [cytosol] + H+ [cytosol] + Phosphate [cytosol] + 1,2-ditetradec-7-enoyl-sn-glycerol 3-phosphate [periplasm] | several | - | WP_011440494.1 or WP_011443275.1 | -
PA160abcpp: Phosphatidate transport via ABC system (n-C16:0, periplasm) | ATP [cytosol] + H2O [cytosol] + 1,2-dihexadecanoyl-sn-glycerol 3-phosphate [cytosol] → ADP [cytosol] + H+ [cytosol] + Phosphate [cytosol] + 1,2-dihexadecanoyl-sn-glycerol 3-phosphate [periplasm] | several | - | WP_011440494.1 or WP_011443275.1 | -
PA161abcpp: Phosphatidate transport via ABC system (n-C16:1, periplasm) | ATP [cytosol] + H2O [cytosol] + 1,2-dihexadec-9-enoyl-sn-glycerol 3-phosphate [cytosol] → ADP [cytosol] + H+ [cytosol] + Phosphate [cytosol] + 1,2-dihexadec-9-enoyl-sn-glycerol 3-phosphate [periplasm] | several | - | WP_011440494.1 or WP_011443275.1 | -
PA180abcpp: Phosphatidate transport via ABC system (n-C18:0, periplasm) | ATP [cytosol] + H2O [cytosol] + 1,2-dioctadecanoyl-sn-glycerol 3-phosphate [cytosol] → ADP [cytosol] + H+ [cytosol] + Phosphate [cytosol] + 1,2-dioctadecanoyl-sn-glycerol 3-phosphate [periplasm] | several | - | WP_011440494.1 or WP_011443275.1 | -
PA181abcpp: Phosphatidate transport via ABC system (n-C18:1, periplasm) | ATP [cytosol] + H2O [cytosol] + 1,2-dioctadec-11-enoyl-sn-glycerol 3-phosphate [cytosol] → ADP [cytosol] + H+ [cytosol] + Phosphate [cytosol] + 1,2-dioctadec-11-enoyl-sn-glycerol 3-phosphate [periplasm] | several | - | WP_011440494.1 or WP_011443275.1 | -
PE120abcpp: Phosphatidylethanolamine transport via ABC system (n-C12:0, periplasm) | ATP [cytosol] + H2O [cytosol] + Phosphatidylethanolamine (didodecanoyl, n-C12:0) [cytosol] → ADP [cytosol] + H+ [cytosol] + Phosphate [cytosol] + Phosphatidylethanolamine (didodecanoyl, n-C12:0) [periplasm] | several | - | WP_011440494.1 or WP_011443275.1 | -
PE140abcpp: Phosphatidylethanolamine transport via ABC system (n-C14:0, periplasm) | ATP [cytosol] + H2O [cytosol] + Phosphatidylethanolamine (ditetradecanoyl, n-C14:0) [cytosol] → ADP [cytosol] + H+ [cytosol] + Phosphate [cytosol] + Phosphatidylethanolamine (ditetradecanoyl, n-C14:0) [periplasm] | several | - | WP_011440494.1 or WP_011443275.1 | -
PE141abcpp: Phosphatidylethanolamine transport via ABC system (n-C14:1, periplasm) | ATP [cytosol] + H2O [cytosol] + Phosphatidylethanolamine (ditetradec-7-enoyl, n-C14:1) [cytosol] → ADP [cytosol] + H+ [cytosol] + Phosphate [cytosol] + Phosphatidylethanolamine (ditetradec-7-enoyl, n-C14:1) [periplasm] | several | - | WP_011440494.1 or WP_011443275.1 | -
PE160abcpp: Phosphatidylethanolamine transport via ABC system (n-C16:0, periplasm) | ATP [cytosol] + H2O [cytosol] + Phosphatidylethanolamine (dihexadecanoyl, n-C16:0) [cytosol] → ADP [cytosol] + H+ [cytosol] + Phosphate [cytosol] + Phosphatidylethanolamine (dihexadecanoyl, n-C16:0) [periplasm] | several | - | WP_011440494.1 or WP_011443275.1 | -
PE161abcpp: Phosphatidylethanolamine transport via ABC system (n-C16:1, periplasm) | ATP [cytosol] + H2O [cytosol] + Phosphatidylethanolamine (dihexadec-9enoyl, n-C16:1) [cytosol] → ADP [cytosol] + H+ [cytosol] + Phosphate [cytosol] + Phosphatidylethanolamine (dihexadec-9enoyl, n-C16:1) [periplasm] | several | - | WP_011440494.1 or WP_011443275.1 | -
PE180abcpp: Phosphatidylethanolamine transport via ABC system (n-C18:0, periplasm) | ATP [cytosol] + H2O [cytosol] + Phosphatidylethanolamine (dioctadecanoyl, n-C18:0) [cytosol] → ADP [cytosol] + H+ [cytosol] + Phosphate [cytosol] + Phosphatidylethanolamine (dioctadecanoyl, n-C18:0) [periplasm] | several | - | WP_011440494.1 or WP_011443275.1 | -
PE181abcpp: Phosphatidylethanolamine transport via ABC system (n-C18:1, periplasm) | ATP [cytosol] + H2O [cytosol] + Phosphatidylethanolamine (dioctadec-11-enoyl, n-C18:1) [cytosol] → ADP [cytosol] + H+ [cytosol] + Phosphate [cytosol] + Phosphatidylethanolamine (dioctadec-11-enoyl, n-C18:1) [periplasm] | several | - | WP_011440494.1 or WP_011443275.1 | -
PG120abcpp: Phosphatidylglycerol transport via ABC system (n-C12:0, periplasm) | ATP [cytosol] + H2O [cytosol] + Phosphatidylglycerol (didodecanoyl, n-C12:0) [cytosol] → ADP [cytosol] + H+ [cytosol] + Phosphate [cytosol] + Phosphatidylglycerol (didodecanoyl, n-C12:0) [periplasm] | several | - | WP_011440494.1 or WP_011443275.1 | -
PG140abcpp: Phosphatidylglycerol transport via ABC system (n-C14:0, periplasm) | ATP [cytosol] + H2O [cytosol] + Phosphatidylglycerol (ditetradecanoyl, n-C14:0) [cytosol] → ADP [cytosol] + H+ [cytosol] + Phosphate [cytosol] + Phosphatidylglycerol (ditetradecanoyl, n-C14:0) [periplasm] | several | - | WP_011440494.1 or WP_011443275.1 | -
PG141abcpp: Phosphatidylglycerol transport via ABC system (n-C14:1, periplasm) | ATP [cytosol] + H2O [cytosol] + Phosphatidylglycerol (ditetradec-7-enoyl, n-C14:1) [cytosol] → ADP [cytosol] + H+ [cytosol] + Phosphate [cytosol] + Phosphatidylglycerol (ditetradec-7-enoyl, n-C14:1) [periplasm] | several | - | WP_011440494.1 or WP_011443275.1 | -
PG160abcpp: Phosphatidylglycerol transport via ABC system (n-C16:0, periplasm) | ATP [cytosol] + H2O [cytosol] + Phosphatidylglycerol (dihexadecanoyl, n-C16:0) [cytosol] → ADP [cytosol] + H+ [cytosol] + Phosphate [cytosol] + Phosphatidylglycerol (dihexadecanoyl, n-C16:0) [periplasm] | several | - | WP_011440494.1 or WP_011443275.1 | -
PG161abcpp: Phosphatidylglycerol transport via ABC system (n-C16:1, periplasm) | ATP [cytosol] + H2O [cytosol] + Phosphatidylglycerol (dihexadec-9-enoyl, n-C16:1) [cytosol] → ADP [cytosol] + H+ [cytosol] + Phosphate [cytosol] + Phosphatidylglycerol (dihexadec-9-enoyl, n-C16:1) [periplasm] | several | - | WP_011440494.1 or WP_011443275.1 | -
PG180abcpp: Phosphatidylglycerol transport via ABC system (n-C18:0, periplasm) | ATP [cytosol] + H2O [cytosol] + Phosphatidylglycerol (dioctadecanoyl, n-C18:0) [cytosol] → ADP [cytosol] + H+ [cytosol] + Phosphate [cytosol] + Phosphatidylglycerol (dioctadecanoyl, n-C18:0) [periplasm] | several | - | WP_011440494.1 or WP_011443275.1 | -
PG181abcpp: Phosphatidylglycerol transport via ABC system (n-C18:1, periplasm) | ATP [cytosol] + H2O [cytosol] + Phosphatidylglycerol (dioctadec-11-enoyl, n-C18:1) [cytosol] → ADP [cytosol] + H+ [cytosol] + Phosphate [cytosol] + Phosphatidylglycerol (dioctadec-11-enoyl, n-C18:1) [periplasm] | several | - | WP_011440494.1 or WP_011443275.1 | -
PGP120abcpp: Phosphatidylglycerophosphate transport via ABC system (n-C12:0, periplasm) | ATP [cytosol] + H2O [cytosol] + Phosphatidylglycerophosphate (didodecanoyl, n-C12:0) [cytosol] → ADP [cytosol] + H+ [cytosol] + Phosphate [cytosol] + Phosphatidylglycerophosphate (didodecanoyl, n-C12:0) [periplasm] | several | - | WP_011440494.1 or WP_011443275.1 | -
PGP140abcpp: Phosphatidylglycerophosphate transport via ABC system (n-C14:0, periplasm) | ATP [cytosol] + H2O [cytosol] + Phosphatidylglycerophosphate (ditetradecanoyl, n-C14:0) [cytosol] → ADP [cytosol] + H+ [cytosol] + Phosphate [cytosol] + Phosphatidylglycerophosphate (ditetradecanoyl, n-C14:0) [periplasm] | several | - | WP_011440494.1 or WP_011443275.1 | -
PGP141abcpp: Phosphatidylglycerophosphate transport via ABC system (n-C14:1, periplasm) | ATP [cytosol] + H2O [cytosol] + Phosphatidylglycerophosphate (ditetradec-7-enoyl, n-C14:1) [cytosol] → ADP [cytosol] + H+ [cytosol] + Phosphate [cytosol] + Phosphatidylglycerophosphate (ditetradec-7-enoyl, n-C14:1) [periplasm] | several | - | WP_011440494.1 or WP_011443275.1 | -
PGP160abcpp: Phosphatidylglycerophosphate transport via ABC system (n-C16:0, periplasm) | ATP [cytosol] + H2O [cytosol] + Phosphatidylglycerophosphate (dihexadecanoyl, n-C16:0) [cytosol] → ADP [cytosol] + H+ [cytosol] + Phosphate [cytosol] + Phosphatidylglycerophosphate (dihexadecanoyl, n-C16:0) [periplasm] | several | - | WP_011440494.1 or WP_011443275.1 | -
PGP161abcpp: Phosphatidylglycerophosphate transport via ABC system (n-C16:1, periplasm) | ATP [cytosol] + H2O [cytosol] + Phosphatidylglycerophosphate (dihexadec-9-enoyl, n-C16:1) [cytosol] → ADP [cytosol] + H+ [cytosol] + Phosphate [cytosol] + Phosphatidylglycerophosphate (dihexadec-9-enoyl, n-C16:1) [periplasm] | several | - | WP_011440494.1 or WP_011443275.1 | -
PGP180abcpp: Phosphatidylglycerophosphate transport via ABC system (n-C18:0, periplasm) | ATP [cytosol] + H2O [cytosol] + Phosphatidylglycerophosphate (dioctadecanoyl, n-C18:0) [cytosol] → ADP [cytosol] + H+ [cytosol] + Phosphate [cytosol] + Phosphatidylglycerophosphate (dioctadecanoyl, n-C18:0) [periplasm] | several | - | WP_011440494.1 or WP_011443275.1 | -
PGP181abcpp: Phosphatidylglycerophosphate transport via ABC system (n-C18:1, periplasm) | ATP [cytosol] + H2O [cytosol] + Phosphatidylglycerophosphate (dioctadec-11-enoyl, n-C18:1) [cytosol] → ADP [cytosol] + H+ [cytosol] + Phosphate [cytosol] + Phosphatidylglycerophosphate (dioctadec-11-enoyl, n-C18:1) [periplasm] | several | - | WP_011440494.1 or WP_011443275.1 | -
PPA_1pp: Inorganic diphosphatase (one proton translocation) (periplasm) | H2O [cytosol] + Diphosphate [cytosol] → 2 Phosphate [cytosol] + H+ [periplasm] | several | 3.6.1.1 | WP_011441528.1 | -
PPAt4pp: Na+/Propionate symporter (periplasm) | Sodium [periplasm] + Propionate (n-C3:0) [periplasm] → Sodium [cytosol] + Propionate (n-C3:0) [cytosol] | several | - | - | -
PPPNt2rpp: 3-phenylpropionate transport via proton symport, reversible (periplasm) | H+ [periplasm] + Phenylpropanoate [periplasm] ⇌ H+ [cytosol] + Phenylpropanoate [cytosol] | several | - | WP_011440522.1 | -
PROabcpp: L-proline transport via ABC system (periplasm) | ATP [cytosol] + H2O [cytosol] + L-Proline [periplasm] → ADP [cytosol] + H+ [cytosol] + Phosphate [cytosol] + L-Proline [cytosol] | several | - | WP_011441795.1 and WP_011441796.1 and WP_011441797.1 and WP_011441798.1 | -
PROt2rpp: L-proline reversible transport via proton symport (periplasm) | H+ [periplasm] + L-Proline [periplasm] ⇌ H+ [cytosol] + L-Proline [cytosol] | several | - | WP_011443432.1 | -
PROGLYabcpp: L-Prolinylglycine (Pro-Gly) transport via ABC system (periplasm) | ATP [cytosol] + H2O [cytosol] + L-Prolinylglycine [periplasm] → ADP [cytosol] + H+ [cytosol] + Phosphate [cytosol] + L-Prolinylglycine [cytosol] | several | - | (WP_011439030.1 and WP_011439033.1 and WP_011439131.1 and WP_011439940.1 and WP_011441962.1) or (WP_011439030.1 and WP_011439033.1 and WP_011439131.1 and WP_011440547.1 and WP_011441962.1) or (WP_011439030.1 and WP_011439131.1 and WP_011439940.1 and WP_011440123.1 and WP_011441962.1) or (WP_011439030.1 and WP_011439131.1 and WP_011440123.1 and WP_011440547.1 and WP_011441962.1) or (WP_011439033.1 and WP_011439131.1 and WP_011439940.1 and WP_011441962.1 and WP_041798282.1) or (WP_011439940.1 and WP_011441962.1 and WP_011441963.1 and WP_011442012.1 and WP_041798282.1) | -
PTRCabcpp: Putrescine transport via ABC system (periplasm) | ATP [cytosol] + H2O [cytosol] + Putrescine [periplasm] → ADP [cytosol] + H+ [cytosol] + Phosphate [cytosol] + Putrescine [cytosol] | several | 3.6.3.31 | (WP_011440352.1 and WP_011440353.1 and WP_011440354.1 and WP_011440389.1) or (WP_011440352.1 and WP_011440353.1 and WP_011440354.1 and WP_011442240.1) | -
SALCHS4abcpp: Salmochelin S4 transport via ABC system periplasm | ATP [cytosol] + H2O [cytosol] + Salmochelin-S4 [cytosol] → ADP [cytosol] + H+ [cytosol] + Phosphate [cytosol] + Salmochelin-S4 [periplasm] | several | - | WP_011441134.1 | -
SO3abcpp: Sulfite transport via ABC system (periplasm) | ATP [cytosol] + H2O [cytosol] + Sulfite [periplasm] → ADP [cytosol] + H+ [cytosol] + Phosphate [cytosol] + Sulfite [cytosol] | several | - | WP_011439944.1 and WP_011439946.1 and WP_011439947.1 and WP_041797974.1 | -
T4HCINNMtpp: T4HCINNM transport via diffusion  periplasm | Trans 4 Hydroxycinnamate [periplasm] ⇌ Trans 4 Hydroxycinnamate [cytosol] | several | - | - | -
TARTRDtpp: D Tartrate facilitated transport periplasm | D-tartrate [periplasm] ⇌ D-tartrate [cytosol] | several | - | - | -
TAURabcpp: Taurine transport via ABC system (periplasm) | ATP [cytosol] + H2O [cytosol] + Taurine [periplasm] → ADP [cytosol] + H+ [cytosol] + Phosphate [cytosol] + Taurine [cytosol] | several | 3.6.3.36 | (WP_011439209.1 and WP_011441723.1 and WP_011441724.1) or (WP_011440380.1 and WP_011440381.1 and WP_011442082.1) or (WP_011440380.1 and WP_011440385.1 and WP_041798056.1) or (WP_011440385.1 and WP_011440386.1 and WP_011442936.1) or (WP_011440385.1 and WP_011440386.1 and WP_041798056.1) | -
THMDt2pp: Thymidine transport in via proton symport (periplasm) | H+ [periplasm] + Thymidine [periplasm] ⇌ H+ [cytosol] + Thymidine [cytosol] | several | - | - | -
THRabcpp: L-threonine transport via ABC system (periplasm) | ATP [cytosol] + H2O [cytosol] + L-Threonine [periplasm] → ADP [cytosol] + H+ [cytosol] + Phosphate [cytosol] + L-Threonine [cytosol] | several | - | (WP_011439028.1 and WP_011440976.1 and WP_011442561.1 and WP_011442562.1 and WP_011442563.1) or (WP_011439028.1 and WP_011442560.1 and WP_011442561.1 and WP_011442562.1 and WP_011442563.1) or (WP_011442560.1 and WP_011442561.1 and WP_011442562.1 and WP_011442563.1 and WP_011443079.1) or (WP_011442560.1 and WP_011442561.1 and WP_011442562.1 and WP_011442563.1 and WP_011443304.1) | -
VALabcpp: L-valine transport via ABC system (periplasm) | ATP [cytosol] + H2O [cytosol] + L-Valine [periplasm] → ADP [cytosol] + H+ [cytosol] + Phosphate [cytosol] + L-Valine [cytosol] | several | - | (WP_011441795.1 and WP_011441796.1 and WP_011441797.1 and WP_011441798.1) or (WP_011439028.1 and WP_011440976.1 and WP_011442561.1 and WP_011442562.1 and WP_011442563.1) or (WP_011439028.1 and WP_011442560.1 and WP_011442561.1 and WP_011442562.1 and WP_011442563.1) or (WP_011439592.1 and WP_011439595.1 and WP_011440455.1 and WP_011440640.1 and WP_011440976.1) or (WP_011442560.1 and WP_011442561.1 and WP_011442562.1 and WP_011442563.1 and WP_011442564.1) or (WP_011442560.1 and WP_011442561.1 and WP_011442562.1 and WP_011442563.1 and WP_011443079.1) or (WP_011442560.1 and WP_011442561.1 and WP_011442562.1 and WP_011442563.1 and WP_011443304.1) | -
VANKpp: Vanillateproton symport transport | H+ [periplasm] + Vanillate [periplasm] ⇌ H+ [cytosol] + Vanillate [cytosol] | several | - | WP_011441885.1 | -
VNLNpp: Vanillinproton symport transport | H+ [periplasm] + Vanillin [periplasm] ⇌ H+ [cytosol] + Vanillin [cytosol] | several | - | WP_011441885.1 | -
XYLUt2pp: L-xylulose transport in via proton symport (periplasm) | H+ [periplasm] + L-Xylulose [periplasm] → H+ [cytosol] + L-Xylulose [cytosol] | several | - | WP_011441573.1 and WP_011442207.1 and WP_011442208.1 | -
ASO4rt2rpp: Arsenate reversible transport via symport (periplasm) | H+ [periplasm] + Arsenate [periplasm] ⇌ Arsenate [cytosol] + H+ [cytosol] | several | - | WP_011442041.1 | -
ASO4t4pp: Arsenate transporter via sodium antiport (periplasm) | Arsenate [cytosol] + Sodium [periplasm] → Sodium [cytosol] + Arsenate [periplasm] | several | - | WP_011440868.1 | -
CRNDt2rpp: D-carnitine outward transport (H+ antiport) | D-Carnitine [periplasm] + H+ [periplasm] ⇌ D-Carnitine [cytosol] + H+ [cytosol] | several | - | WP_011443432.1 | -
CRNt8pp: L-carnitine/D-carnitine antiporter (periplasm) | D-Carnitine [cytosol] + L-Carnitine [periplasm] → L-Carnitine [cytosol] + D-Carnitine [periplasm] | several | - | - | -
CYSabcpp: L-cysteine uptake via ABC system (periplasm) | ATP [cytosol] + H2O [cytosol] + L-Cysteine [periplasm] → ADP [cytosol] + L-Cysteine [cytosol] + H+ [cytosol] + Phosphate [cytosol] | several | 3.6.3.21 | - | -
CYStpp: L-cysteine export via facilitated transport | L-Cysteine [cytosol] → L-Cysteine [periplasm] | several | - | WP_011439424.1 or WP_011441252.1 or WP_011442222.1 | -
INDOLEt2pp: Indole transport via proton symport, irreversible (periplasm) | H+ [cytosol] + Indole [cytosol] → H+ [periplasm] + Indole [periplasm] | several | - | WP_085978158.1 or (WP_011441131.1 and WP_085978158.1) or (WP_011441131.1 and WP_041798261.1 and WP_085978158.1) | -
INDOLEt2rpp: Indole transport via proton symport, reversible (periplasm) | H+ [periplasm] + Indole [periplasm] ⇌ H+ [cytosol] + Indole [cytosol] | several | - | - | -
SUCCt2_2pp: Succinate transport via proton symport (2 H) (periplasm) | 2 H+ [periplasm] + Succinate [periplasm] → 2 H+ [cytosol] + Succinate [cytosol] | several | - | WP_011441896.1 | -
SUCCt3pp: Succinate transport out via proton antiport (periplasm) | Succinate [cytosol] + H+ [periplasm] → H+ [cytosol] + Succinate [periplasm] | several | - | - | -

Genes: WP_011440388.1, WP_011442965.1, WP_011441896.1, WP_011439030.1, WP_011439033.1, WP_011439131.1, WP_011439940.1, WP_011441962.1, WP_011440547.1, WP_011440123.1, WP_041798282.1, WP_011441963.1, WP_011442012.1, WP_011441795.1, WP_011441796.1, WP_011441797.1, WP_011441798.1, WP_011440868.1, WP_011442041.1, WP_011440654.1, WP_011440655.1, WP_011440949.1, WP_011439209.1, WP_011441723.1, WP_011441724.1, WP_011440380.1, WP_011440385.1, WP_041798056.1, WP_011440386.1, WP_011442936.1, WP_011439815.1, WP_011440167.1, WP_011443432.1, WP_011439944.1, WP_011439946.1, WP_011439947.1, WP_041797974.1, WP_011439424.1, WP_011441252.1, WP_011442222.1, WP_011440381.1, WP_011442082.1, WP_011441501.1, WP_011439549.1, WP_011439550.1, WP_011439551.1, WP_011443529.1, WP_011440990.1, WP_011443550.1, WP_011439133.1, WP_011442010.1, WP_011442707.1, WP_011443510.1, WP_011443511.1, WP_011443512.1, WP_011439028.1, WP_011440976.1, WP_011442561.1, WP_011442562.1, WP_011442563.1, WP_011442560.1, WP_011439592.1, WP_011439595.1, WP_011440455.1, WP_011440640.1, WP_011442564.1, WP_011443079.1, WP_011443304.1, WP_085978158.1, WP_011441131.1, WP_041798261.1, WP_011440494.1, WP_011443275.1, WP_011440471.1, WP_011442445.1, WP_011443386.1, WP_011440656.1, WP_011441528.1, WP_011440522.1, WP_011440352.1, WP_011440353.1, WP_011440354.1, WP_011440389.1, WP_011442240.1, WP_011441134.1, WP_011441885.1, WP_011441573.1, WP_011442207.1, WP_011442208.1